One subsystem of halo_metacycmodel_50 (Halo-GEM), a genome-scale metabolic model of an organism that the file does not name: 5 reactions and 4 genes.

1. kynurenine formamidase;arylformamidase, EC 3.5.1.9
   N-Formyl-L-kynurenine + H2O -> L-kynurenine + formate + H+  (system)
   Genes: g2382

2. kynureninase;kynurenine hydrolase, EC 3.7.1.3
   L-kynurenine + H2O -> anthranilate + L-alanine + H+  (system)
   Genes: g2381

3. kynurenine aminotransferase;kynurenine--oxoglutarate transaminase;kynurenine oxoglutarate aminotransferase;kynurenine-alpha aminoadipate aminotransferase;kynurenine-oxoglutarate transaminase, EC 2.6.1.7
   2-oxoglutarate + L-kynurenine <-> 4-(2-aminophenyl)-2,4-dioxobutanoate + L-glutamate  (system)
   Genes: g1229

4. kynurenine aminotransferase;kynurenine--oxoglutarate transaminase, EC 2.6.1.7
   2-oxoglutarate + 3-hydroxy-L-kynurenine <-> 4-(2-amino-3-hydroxyphenyl)-2,4-dioxobutanoate + L-glutamate  (system)
   Genes: g1229

5. 3-hydroxyanthranilate 3,4-dioxygenase, EC 1.13.11.6
   3-hydroxyanthranilate + oxygen -> 2-amino-3-carboxymuconate-6-semialdehyde + H+  (system)
   Genes: g2375

Genes: g2381, g2382, g1229, g2375

Subsystem: L-tryptophan degradation XI (mammalian, via kynurenine)